Path2Models BMID000000142109: Methane metabolism
Organism: Bordetella pertussis (strain ATCC 9797 / DSM 5571 / NCTC 10739 / 18323)
27 reactions and 35 genes.
The model assigns no subsystems; reactions are grouped by the KEGG pathway of their KEGG reaction, so a group may be only a fragment of its pathway. Arrows are two-way because the pipeline did not curate directions.

- D-fructofuranose 1,6-bisphosphate(4-) <-> D-glyceraldehyde 3-phosphate + glycerone phosphate in the intracellular. D-fructose-1,6-bisphosphate D-glyceraldehyde-3-phosphate-lyase (glycerone-phosphate-forming) (EC 4.1.2.13), encoded by BN118_1929.
- H2O + D-fructofuranose 1,6-bisphosphate(4-) <-> beta-D-fructofuranose 6-phosphate(2-) + phosphate in the intracellular. D-Fructose-1,6-bisphosphate 1-phosphohydrolase (EC 3.1.3.11), encoded by BN118_2356.
- H(+) + D-fructofuranose 1,6-bisphosphate(4-) + ADP <-> ATP + beta-D-fructofuranose 6-phosphate(2-) in the intracellular. ATP:D-fructose-6-phosphate 1-phosphotransferase (EC 2.7.1.11), encoded by BN118_2356.
- 2-oxoglutarate + O-phospho-L-serine <-> 3-phospho-hydroxypyruvate + L-glutamate in the intracellular. 3-Phosphoserine:2-oxoglutarate aminotransferase (EC 2.6.1.52), encoded by BN118_1284.
- H(+) + NADH(2-) + 3-phospho-hydroxypyruvate <-> 3-phospho-D-glycerate + NAD(+) in the intracellular. 3-Phospho-D-glycerate:NAD+ 2-oxidoreductase (EC 1.1.1.95), encoded by BN118_0526.
- 3-phospho-D-glycerate <-> 2-phospho-D-glycerate in the intracellular. 2-Phospho-D-glycerate 2,3-phosphomutase (EC 5.4.2.1, 5.4.2.4), encoded by BN118_1112 or BN118_3462.
- H2O + phosphoenolpyruvate <-> 2-phospho-D-glycerate in the intracellular. 2-phospho-D-glycerate hydro-lyase (phosphoenolpyruvate-forming) (EC 4.2.1.11), encoded by BN118_2592.
- H(+) + NADH(2-) + oxaloacetate <-> NAD(+) + (S)-malate in the intracellular. (S)-malate:NAD+ oxidoreductase (EC 1.1.1.299, 1.1.1.37, 1.1.1.38), encoded by BN118_2572.
- H(+) + NADH(2-) + 3-hydroxypyruvate <-> D-glycerate + NAD(+) in the intracellular. D-Glycerate:NAD+ 2-oxidoreductase (EC 1.1.1.26, 1.1.1.29, 1.1.1.79, 1.1.1.81), encoded by BN118_0405 or BN118_0764.
- formate + NAD(+) <-> NADH(2-) + CO(2) in the intracellular. Formate:NAD+ oxidoreductase (EC 1.2.1.2), encoded by BN118_1128 or BN118_1131.
- CO(2) + reduced ferredoxin <-> oxidized ferredoxin + H2O + carbon monoxide(1+) in the intracellular. carbon-monoxide,water:ferredoxin oxidoreductase (EC 1.2.7.4), encoded by BN118_3020 or BN118_3477 or BN118_3478.
- H(+) + acetyl-CoA(4-) + 5,6,7,8-tetrahydromethanopterin(3-) <-> CoA + 5-methyl-5,6,7,8-tetrahydromethanopterin + carbon monoxide(1+) in the intracellular. carbon monoxide dehydrogenase/acetyl-CoA synthase (CODH/ACS) (EC 1.2.7.4, 1.2.99.2, 2.1.1.245, 2.3.1.-, 2.3.1.169), encoded by BN118_3020 or BN118_3477 or BN118_3478.
- H(+) + CO(2) + reduced ferredoxin + acetyl-CoA(4-) <-> CoA + oxidized ferredoxin + pyruvate in the intracellular. pyruvate:ferredoxin 2-oxidoreductase (CoA-acetylating) (EC 1.2.7.-, 1.2.7.1), encoded by BN118_1332 or BN118_1333 or BN118_1334 or BN118_1551 or BN118_1557 or BN118_2131.
- H2O + pyruvate + ATP <-> 2 H(+) + AMP + phosphoenolpyruvate + phosphate in the intracellular. ATP:pyruvate,water phosphotransferase (EC 2.7.9.2), encoded by BN118_1093 or BN118_0095.
- formate + NADP(+) <-> CO(2) + NADPH in the intracellular. formate:NADP+ oxidoreductase (EC 1.2.1.2, 1.2.1.43), encoded by BN118_1128 or BN118_1131.
- H(+) + NADH(2-) + S-formylglutathionate(1-) <-> S-(hydroxymethyl)glutathione(1-) + NAD(+) in the intracellular. S-(hydroxymethyl)glutathione dehydrogenase (EC 1.-.-.-, 1.1.1.284), encoded by BN118_3549.
- H(+) + NADH(2-) + formaldehyde <-> methanol + NAD(+) in the intracellular. methanol:NAD+ oxidoreductase (EC 1.1.1.244), encoded by BN118_3727.
- hydrogen peroxide + formaldehyde <-> methanol + dioxygen in the intracellular. Methanol:oxygen oxidereductase (EC 1.1.3.13), encoded by BN118_3727.
- 2 H(+) + 2 ferrocytochrome c + formaldehyde <-> methanol + 2 ferricytochrome c in the intracellular. methanol:ferricytochrome-c oxidoreductase (EC 1.1.2.7), encoded by BN118_3727.
- H2O + O-phospho-L-serine <-> L-serine + phosphate in the intracellular. O-phospho-L-serine phosphohydrolase (EC 3.1.3.2, 3.1.3.26, 3.1.3.3, 3.1.3.8), encoded by BN118_2361.
- L-serine + glyoxylate <-> glycine + 3-hydroxypyruvate in the intracellular. L-Serine:glyoxylate aminotransferase (EC 2.6.1.45), encoded by BN118_3316 or BN118_2863.
- (6R)-5,10-methylenetetrahydrofolate + H2O + glycine <-> L-serine + (6S)-5,6,7,8-tetrahydrofolate in the intracellular. 5,10-Methylenetetrahydrofolate:glycine hydroxymethyltransferase (EC 2.1.2.1), encoded by BN118_2863 or BN118_3406.
- H2O + glycine + 5,10-methylenetetrahydromethanopterin(3-) <-> L-serine + 5,6,7,8-tetrahydromethanopterin(3-) in the intracellular. 5,10-methylenetetrahydromethanopterin:glycine hydroxymethyltransferase (EC 2.1.2.-, 2.1.2.1), encoded by BN118_2863.
- CoA + acetyl phosphate(2-) <-> acetyl-CoA(4-) + phosphate in the intracellular. acetyl-CoA:phosphate acetyltransferase (EC 2.3.1.8), encoded by BN118_1343.
- diphosphate(3-) + AMP + acetyl-CoA(4-) <-> CoA + acetate + ATP in the intracellular. Acetate:CoA ligase (AMP-forming) (EC 6.2.1.1), encoded by BN118_2583 or BN118_2615 or BN118_3114.
- acetyl phosphate(2-) + ADP <-> acetate + ATP in the intracellular. ATP:acetate phosphotransferase (EC 2.7.2.1, 2.7.2.15), encoded by BN118_1342.
- H2O + S-formylglutathionate(1-) <-> H(+) + formate + glutathione in the intracellular. S-Formylglutathione hydrolase (EC 3.1.2.12), encoded by BN118_3548.

Genes: BN118_1929, BN118_2592, BN118_1112, BN118_3462, BN118_2356, BN118_2583, BN118_2615, BN118_3114, BN118_2572, BN118_3316, BN118_2863, BN118_0526, BN118_1284, BN118_2361, BN118_3406, BN118_0405, BN118_0764, BN118_1343, BN118_1342, BN118_1093, BN118_0095, BN118_1128, BN118_1131, BN118_3020, BN118_3477, BN118_3478, BN118_3548, BN118_3549, BN118_3727, BN118_1332, BN118_1333, BN118_1334, BN118_1551, BN118_1557, BN118_2131